# Metabolic pathways - Deferribacter desulfuricans (part 4 of 6)
KEGG pathway ddf01100
Organism: Deferribacter desulfuricans (Prokaryotes > Bacteria > Deferribacterota > Deferribacter)
The steps and any description are KEGG's general ones. This genome's genes are matched to them by orthology.

## Shikimate pathway, phosphoenolpyruvate + erythrose-4P => chorismate (module M00022, partly present)
2. 2-Dehydro-3-deoxy-D-arabino-heptonate 7-phosphate <=> 3-Dehydroquinate. 2-Dehydro-3-deoxy-D-arabino-heptonate 7-phosphate <=> 3-Dehydroquinate + Orthophosphate (R03083, EC 4.2.3.4). Catalysed by 3-dehydroquinate synthase: aroB (DEFDS_0450).
3. 3-Dehydroquinate <=> 3-Dehydroshikimate. 3-Dehydroquinate <=> 3-Dehydroshikimate + H2O (R03084, EC 4.2.1.10). Catalysed by 3-dehydroquinate dehydratase II: aroQ (DEFDS_0453).
4. 3-Dehydroshikimate <=> Shikimate. Reaction R02413. No gene is listed for this step.
5. Shikimate <=> Shikimate 3-phosphate. ATP + Shikimate <=> ADP + Shikimate 3-phosphate (R02412, EC 2.7.1.71). Catalysed by shikimate kinase: DEFDS_0449.
6. Shikimate 3-phosphate <=> 5-O-(1-Carboxyvinyl)-3-phosphoshikimate. Phosphoenolpyruvate + Shikimate 3-phosphate <=> Orthophosphate + 5-O-(1-Carboxyvinyl)-3-phosphoshikimate (R03460, EC 2.5.1.19). Catalysed by 3-phosphoshikimate 1-carboxyvinyltransferase: DEFDS_2098.
7. 5-O-(1-Carboxyvinyl)-3-phosphoshikimate <=> Chorismate. 5-O-(1-Carboxyvinyl)-3-phosphoshikimate <=> Chorismate + Orthophosphate (R01714, EC 4.2.3.5). Catalysed by chorismate synthase: aroC (DEFDS_0612).

## Pyrimidine deoxyribonucleotide biosynthesis, UDP => dTTP (module M00938, partly present)
1. UDP <=> dUDP. Reaction R02018 (nrdA, DEFDS_P214), as in step 7 of module M00053.
2. dUDP <=> dUTP. Reaction R02331 (ndk), as in step 8 of module M00053.
3. dUTP <=> dUMP. dUTP + H2O <=> dUMP + Diphosphate (R02100, EC 3.6.1.23). Catalysed by dUTP diphosphatase: DEFDS_1519, DEFDS_P060.
4. dUMP <=> dTMP. 5,10-Methylenetetrahydrofolate + dUMP + NADPH + H+ <=> Tetrahydrofolate + dTMP + NADP+ (R06613, EC 2.1.1.148). Catalysed by thymidylate synthase (FAD): DEFDS_0098.
5. dTMP <=> dTDP. ATP + dTMP <=> ADP + dTDP (R02094, EC 2.7.4.9). Catalysed by dTMP kinase: tmk (DEFDS_0069).
6. dTDP <=> dTTP. ATP + dTDP <=> ADP + dTTP (R02093, EC 2.7.4.6). Catalysed by nucleoside-diphosphate kinase: ndk.

## Menaquinone biosynthesis, futalosine pathway (module M00930, partly present)
1. Chorismate <=> 3-[(1-Carboxyvinyl)oxy]benzoate. Chorismate <=> 3-[(1-Carboxyvinyl)oxy]benzoate + H2O (R10666, EC 4.2.1.151). Catalysed by chorismate dehydratase: DEFDS_1279.
2. 3-[(1-Carboxyvinyl)oxy]benzoate <=> 6-Amino-6-deoxyfutalosine. S-Adenosyl-L-methionine + 3-[(1-Carboxyvinyl)oxy]benzoate + H2O <=> 6-Amino-6-deoxyfutalosine + L-Methionine + HCO3- (R10667, EC 2.5.1.120). Catalysed by aminodeoxyfutalosine synthase: DEFDS_1711.
3. 6-Amino-6-deoxyfutalosine <=> Futalosine. Reaction R10695. No gene is listed for this step.
4. Futalosine <=> Dehypoxanthine futalosine. Futalosine + H2O <=> Dehypoxanthine futalosine + Hypoxanthine (R08587, EC 3.2.2.26). Catalysed by futalosine hydrolase: DEFDS_1229.
5. Dehypoxanthine futalosine <=> Cyclic dehypoxanthine futalosine. Dehypoxanthine futalosine + S-Adenosyl-L-methionine <=> Cyclic dehypoxanthine futalosine + 5'-Deoxyadenosine + L-Methionine (R08588, EC 1.21.98.1). Catalysed by cyclic dehypoxanthinyl futalosine synthase: DEFDS_0011.
6. Cyclic dehypoxanthine futalosine <=> 1,4-Dihydroxy-6-naphthoate. Cyclic dehypoxanthine futalosine <=> 1,4-Dihydroxy-6-naphthoate + Glycerone (R08589, EC 4.1.99.29). Catalysed by 5,8-dihydroxy-2-naphthoate synthase: DEFDS_1123.

## Adenine ribonucleotide degradation, AMP => Urate (module M00958, partly present)
1. AMP <=> IMP. Reaction R00181. No gene is listed for this step.
2. IMP <=> Inosine. IMP + H2O <=> Inosine + Orthophosphate (R01126, EC 3.1.3.5). Catalysed by 5'/3'-nucleotidase: DEFDS_1267.
3. From the substrate of step 1: AMP <=> Adenosine. AMP + H2O <=> Adenosine + Orthophosphate (R00183, EC 3.1.3.5). Catalysed by 5'/3'-nucleotidase: DEFDS_1267.
4. Adenosine <=> Inosine. Adenosine + H2O <=> Inosine + Ammonia (R01560, EC 3.5.4.4). Catalysed by purine-nucleoside/S-methyl-5'-thioadenosine phosphorylase / adenosine deaminase: DEFDS_0996.
5. Inosine <=> Hypoxanthine. Inosine + Orthophosphate <=> Hypoxanthine + alpha-D-Ribose 1-phosphate (R01863, EC 2.4.2.1). Catalysed by purine-nucleoside/S-methyl-5'-thioadenosine phosphorylase / adenosine deaminase: DEFDS_0996.
6. Hypoxanthine <=> Xanthine. Reaction R01768 or R01769. No gene is listed for this step.
7. Xanthine <=> Urate. Reaction R02103 or R02107. No gene is listed for this step.

## Tyrosine biosynthesis, chorismate => HPP => tyrosine (module M00025, partly present)
1. Chorismate <=> Prephenate (R01715, EC 5.4.99.5). Catalysed by chorismate mutase / prephenate dehydratase: pheA (DEFDS_2102).
2. Prephenate <=> 3-(4-Hydroxyphenyl)pyruvate. Prephenate + NAD+ <=> 3-(4-Hydroxyphenyl)pyruvate + CO2 + NADH + H+ (R01728, EC 1.3.1.12). Catalysed by prephenate dehydrogenase: tyrA (DEFDS_2099).
3. 3-(4-Hydroxyphenyl)pyruvate <=> L-Tyrosine. L-Tyrosine + 2-Oxoglutarate <=> 3-(4-Hydroxyphenyl)pyruvate + L-Glutamate (R00734, EC 2.6.1.9). Catalysed by histidinol-phosphate aminotransferase: hisC.

## C10-C20 isoprenoid biosynthesis, bacteria (module M00364, partly present)
1. Dimethylallyl diphosphate + Isopentenyl diphosphate <=> Geranyl diphosphate. Dimethylallyl diphosphate + Isopentenyl diphosphate <=> Diphosphate + Geranyl diphosphate (R01658, EC 2.5.1.1). Catalysed by geranylgeranyl diphosphate synthase, type II: DEFDS_0945.
2. Geranyl diphosphate + Isopentenyl diphosphate <=> trans,trans-Farnesyl diphosphate. Geranyl diphosphate + Isopentenyl diphosphate <=> Diphosphate + trans,trans-Farnesyl diphosphate (R02003, EC 2.5.1.10). Catalysed by geranylgeranyl diphosphate synthase, type II: DEFDS_0945.
3. trans,trans-Farnesyl diphosphate + Isopentenyl diphosphate <=> Geranylgeranyl diphosphate. trans,trans-Farnesyl diphosphate + Isopentenyl diphosphate <=> Diphosphate + Geranylgeranyl diphosphate (R02061, EC 2.5.1.29). Catalysed by geranylgeranyl diphosphate synthase, type II: DEFDS_0945.

## C1-unit interconversion, prokaryotes (module M00140, partly present)
1. Tetrahydrofolate <=> 5,10-Methylenetetrahydrofolate. 5,10-Methylenetetrahydrofolate + Glycine + H2O <=> Tetrahydrofolate + L-Serine (R00945, EC 2.1.2.1). Catalysed by glycine hydroxymethyltransferase: glyA (DEFDS_0485).
2. 5,10-Methylenetetrahydrofolate <=> 5,10-Methenyltetrahydrofolate. 5,10-Methylenetetrahydrofolate + NADP+ <=> 5,10-Methenyltetrahydrofolate + NADPH (R01220, EC 1.5.1.5). Catalysed by methylenetetrahydrofolate dehydrogenase (NADP+) / methenyltetrahydrofolate cyclohydrolase: folD (DEFDS_0005).
3. 5,10-Methenyltetrahydrofolate <=> 10-Formyltetrahydrofolate. 5,10-Methenyltetrahydrofolate + H2O <=> 10-Formyltetrahydrofolate + H+ (R01655, EC 3.5.4.9). Catalysed by methylenetetrahydrofolate dehydrogenase (NADP+) / methenyltetrahydrofolate cyclohydrolase: folD.
4. 10-Formyltetrahydrofolate <=> Tetrahydrofolate. Reaction R00943. No gene is listed for this step.

## Propanoyl-CoA metabolism, propanoyl-CoA => succinyl-CoA (module M00741, partly present)
1. Propanoyl-CoA <=> (S)-Methylmalonyl-CoA. ATP + Propanoyl-CoA + HCO3- <=> ADP + Orthophosphate + (S)-Methylmalonyl-CoA (R01859, EC 6.4.1.3). Catalysed by propionyl-CoA carboxylase beta subunit: DEFDS_1228.
2. (S)-Methylmalonyl-CoA <=> (R)-Methylmalonyl-CoA. (R)-Methylmalonyl-CoA <=> (S)-Methylmalonyl-CoA (R02765, EC 5.1.99.1). Catalysed by methylmalonyl-CoA/ethylmalonyl-CoA epimerase: DEFDS_1935.
3. (R)-Methylmalonyl-CoA <=> Succinyl-CoA (R00833, EC 5.4.99.2). Catalysed by methylmalonyl-CoA mutase, N-terminal domain: DEFDS_1225; methylmalonyl-CoA mutase, C-terminal domain: DEFDS_2077.

## Isoleucine biosynthesis, pyruvate => 2-oxobutanoate (module M00535, partly present)
1. Pyruvate <=> (R)-2-Methylmalate. Reaction R07399. No gene is listed for this step.
2. (R)-2-Methylmalate <=> 2-Methylmaleate. (R)-2-Methylmalate <=> 2-Methylmaleate + H2O (R03896, EC 4.2.1.35). Catalysed by 3-isopropylmalate/(R)-2-methylmalate dehydratase large subunit: leuC; 3-isopropylmalate/(R)-2-methylmalate dehydratase small subunit: leuD.
3. 2-Methylmaleate <=> D-erythro-3-Methylmalate. 2-Methylmaleate + H2O <=> D-erythro-3-Methylmalate (R03898, EC 4.2.1.35). Catalysed by 3-isopropylmalate/(R)-2-methylmalate dehydratase large subunit: leuC; 3-isopropylmalate/(R)-2-methylmalate dehydratase small subunit: leuD.
4. D-erythro-3-Methylmalate <=> 2-Oxobutanoate. 2-Oxobutanoate + CO2 + NADH + H+ <=> D-erythro-3-Methylmalate + NAD+ (R00994, EC 1.1.1.85). Catalysed by 3-isopropylmalate dehydrogenase: leuB.

## Dissimilatory nitrate reduction, nitrate => ammonia (module M00530, partly present)
1. Nitrate <=> Nitrite. Nitrite + Acceptor + H2O <=> Nitrate + Reduced acceptor (R00798, EC 1.7.99.-). Catalysed by nitrate reductase / nitrite oxidoreductase, alpha subunit: narG (DEFDS_2089); nitrate reductase / nitrite oxidoreductase, beta subunit: narH (DEFDS_2088); nitrate reductase gamma subunit: narI (DEFDS_2086); nitrate reductase (cytochrome): napA (DEFDS_1820). Alternatively: Nitrate + Hydroquinone <=> Nitrite + Quinone + H2O (R09497, EC 1.7.5.1). Catalysed by nitrate reductase / nitrite oxidoreductase, alpha subunit: narG; nitrate reductase / nitrite oxidoreductase, beta subunit: narH; nitrate reductase gamma subunit: narI. Alternatively: 2 Ferrocytochrome + Nitrate <=> 2 Ferricytochrome + Nitrite + H2O (R03071, EC 1.9.6.1). Catalysed by nitrate reductase (cytochrome): napA.
2. Nitrite <=> Ammonia. Reaction R00787 or R05712. No gene is listed for this step.

## Thiamine salvage pathway, HMP/HET => TMP (module M00899, partly present)
1. 5-(2-Hydroxyethyl)-4-methylthiazole <=> 4-Methyl-5-(2-phosphooxyethyl)thiazole. Reaction R04448. No gene is listed for this step.
2. New starting compound: 4-Amino-5-hydroxymethyl-2-methylpyrimidine <=> 4-Amino-2-methyl-5-(phosphooxymethyl)pyrimidine. ATP + 4-Amino-5-hydroxymethyl-2-methylpyrimidine <=> ADP + 4-Amino-2-methyl-5-(phosphooxymethyl)pyrimidine (R03471, EC 2.7.1.49). Catalysed by hydroxymethylpyrimidine/phosphomethylpyrimidine kinase: thiD.
3. 4-Amino-2-methyl-5-(phosphooxymethyl)pyrimidine <=> 4-Amino-5-hydroxymethyl-2-methylpyrimidine diphosphate. Reaction R04509 (thiD), as in step 7 of module M00127.
4. 4-Amino-5-hydroxymethyl-2-methylpyrimidine diphosphate + 4-Methyl-5-(2-phosphooxyethyl)thiazole <=> Thiamin monophosphate. 4-Amino-5-hydroxymethyl-2-methylpyrimidine diphosphate + 4-Methyl-5-(2-phosphooxyethyl)thiazole <=> Diphosphate + Thiamin monophosphate (R03223, EC 2.5.1.3). Catalysed by thiamine-phosphate pyrophosphorylase: thiE.

## Methionine degradation (module M00035, partly present)
1. L-Methionine <=> S-Adenosyl-L-methionine. Orthophosphate + Diphosphate + S-Adenosyl-L-methionine <=> ATP + L-Methionine + H2O (R00177, EC 2.5.1.6). Catalysed by S-adenosylmethionine synthetase: metK (DEFDS_1515).
2. S-Adenosyl-L-methionine <=> S-Adenosyl-L-homocysteine. Reaction R04858. No gene is listed for this step.
3. S-Adenosyl-L-homocysteine <=> L-Homocysteine. S-Adenosyl-L-homocysteine + H2O <=> Adenosine + L-Homocysteine (R00192, EC 3.13.2.1). Catalysed by adenosylhomocysteinase: ahcY (DEFDS_1514).
4. L-Serine + L-Homocysteine <=> L-Cystathionine. Reaction R01290. No gene is listed for this step.

## Guanine ribonucleotide degradation, GMP => Urate (module M00959, partly present)
1. GMP <=> Guanosine. GMP + H2O <=> Guanosine + Orthophosphate (R01227, EC 3.1.3.5). Catalysed by 5'/3'-nucleotidase: DEFDS_1267.
2. Guanosine <=> Guanine. Guanosine + Orthophosphate <=> Guanine + alpha-D-Ribose 1-phosphate (R02147, EC 2.4.2.1). Catalysed by purine-nucleoside/S-methyl-5'-thioadenosine phosphorylase / adenosine deaminase: DEFDS_0996.
3. Guanine <=> Xanthine. Reaction R01676. No gene is listed for this step.
4. Xanthine <=> Urate. Reaction R02103 or R02107. No gene is listed for this step.

## GDP-DDmanHep biosynthesis, sedoheptulose-7P => GDP-DDmanHep (module M01028, partly present)
1. Sedoheptulose 7-phosphate <=> D-glycero-alpha-D-manno-Heptose 7-phosphate (R09769, EC 5.3.1.28). Catalysed by D-sedoheptulose 7-phosphate isomerase: DEFDS_0227.
2. D-glycero-alpha-D-manno-Heptose 7-phosphate <=> D-glycero-alpha-D-manno-Heptose 1,7-bisphosphate. Reaction R09770. No gene is listed for this step.
3. D-glycero-alpha-D-manno-Heptose 1,7-bisphosphate <=> D-glycero-alpha-D-manno-Heptose 1-phosphate. D-glycero-alpha-D-manno-Heptose 1,7-bisphosphate + H2O <=> D-glycero-alpha-D-manno-Heptose 1-phosphate + Orthophosphate (R09771, EC 3.1.3.83). Catalysed by D-glycero-D-manno-heptose 1,7-bisphosphate phosphatase: DEFDS_0138.
4. D-glycero-alpha-D-manno-Heptose 1-phosphate <=> GDP-D-glycero-alpha-D-manno-heptose. Reaction R09772. No gene is listed for this step.

## UDP-GalNAcA biosynthesis, UDP-GlcNAc => UDP-GalNAcA (module M01036, partly present)
1. UDP-N-acetyl-alpha-D-glucosamine <=> UDP-N-acetyl-2-amino-2-deoxy-D-glucuronate. UDP-N-acetyl-alpha-D-glucosamine + 2 NAD+ + H2O <=> UDP-N-acetyl-2-amino-2-deoxy-D-glucuronate + 2 NADH + 2 H+ (R00421, EC 1.1.1.136). Catalysed by UDP-N-acetyl-D-glucosamine/UDP-N-acetyl-D-galactosamine dehydrogenase: DEFDS_0339.
2. UDP-N-acetyl-2-amino-2-deoxy-D-glucuronate <=> UDP-N-acetyl-D-galactosaminuronic acid. Reaction R08706. No gene is listed for this step.
3. From the substrate of step 1: UDP-N-acetyl-alpha-D-glucosamine <=> UDP-N-acetyl-D-galactosamine. Reaction R00418. No gene is listed for this step.
4. UDP-N-acetyl-D-galactosamine <=> UDP-N-acetyl-D-galactosaminuronic acid. UDP-N-acetyl-D-galactosamine + 2 NAD+ + H2O <=> UDP-N-acetyl-D-galactosaminuronic acid + 2 NADH + 2 H+ (R06894, EC 1.1.1.-). Catalysed by UDP-N-acetyl-D-glucosamine/UDP-N-acetyl-D-galactosamine dehydrogenase: DEFDS_0339.

## CMP-Leg5Ac7Ac biosynthesis, UDP-BacNAc4NAc => CMP-Leg5Ac7Ac (module M01011, partly present)
1. UDP-N,N'-diacetylbacillosamine <=> 2,4-Diacetamido-2,4,6-trideoxy-D-mannopyranose. UDP-N,N'-diacetylbacillosamine + H2O <=> UDP + 2,4-Diacetamido-2,4,6-trideoxy-D-mannopyranose (R10187, EC 3.2.1.184). Catalysed by GDP/UDP-N,N'-diacetylbacillosamine 2-epimerase (hydrolysing): DEFDS_0375.
2. 2,4-Diacetamido-2,4,6-trideoxy-D-mannopyranose <=> N,N'-Diacetyllegionaminate. 2,4-Diacetamido-2,4,6-trideoxy-D-mannopyranose + Phosphoenolpyruvate + H2O <=> N,N'-Diacetyllegionaminate + Orthophosphate (R10304, EC 2.5.1.101). Catalysed by N,N'-diacetyllegionaminate synthase: DEFDS_0370.
3. N,N'-Diacetyllegionaminate <=> CMP-N,N'-diacetyllegionaminate. Reaction R10182. No gene is listed for this step.

## Further reactions
  (S)-3-Hydroxyhexadecanoyl-CoA <=> 3-Oxopalmitoyl-CoA. (S)-3-Hydroxyhexadecanoyl-CoA + NAD+ <=> 3-Oxopalmitoyl-CoA + NADH + H+ (R04737, EC 1.1.1.35). Catalysed by 3-hydroxyacyl-CoA dehydrogenase: DEFDS_1467.
  3-Oxopalmitoyl-CoA <=> Tetradecanoyl-CoA + Acetyl-CoA. Tetradecanoyl-CoA + Acetyl-CoA <=> CoA + 3-Oxopalmitoyl-CoA (R03991, EC 2.3.1.16). Catalysed by acetyl-CoA acyltransferase: DEFDS_1466.
  (S)-3-Hydroxytetradecanoyl-CoA <=> 3-Oxotetradecanoyl-CoA. (S)-3-Hydroxytetradecanoyl-CoA + NAD+ <=> 3-Oxotetradecanoyl-CoA + NADH (R04739, EC 1.1.1.35). Catalysed by 3-hydroxyacyl-CoA dehydrogenase: DEFDS_1467.
  3-Oxotetradecanoyl-CoA <=> Lauroyl-CoA + Acetyl-CoA. Lauroyl-CoA + Acetyl-CoA <=> CoA + 3-Oxotetradecanoyl-CoA (R03858, EC 2.3.1.16). Catalysed by acetyl-CoA acyltransferase: DEFDS_1466.
  (S)-3-Hydroxydodecanoyl-CoA <=> 3-Oxododecanoyl-CoA. (S)-3-Hydroxydodecanoyl-CoA + NAD+ <=> 3-Oxododecanoyl-CoA + NADH + H+ (R04741, EC 1.1.1.35). Catalysed by 3-hydroxyacyl-CoA dehydrogenase: DEFDS_1467.
  3-Oxododecanoyl-CoA <=> Decanoyl-CoA + Acetyl-CoA. Decanoyl-CoA + Acetyl-CoA <=> CoA + 3-Oxododecanoyl-CoA (R04742, EC 2.3.1.16). Catalysed by acetyl-CoA acyltransferase: DEFDS_1466.
  (S)-Hydroxydecanoyl-CoA <=> 3-Oxodecanoyl-CoA. (S)-Hydroxydecanoyl-CoA + NAD+ <=> 3-Oxodecanoyl-CoA + NADH + H+ (R04743, EC 1.1.1.35). Catalysed by 3-hydroxyacyl-CoA dehydrogenase: DEFDS_1467.
  3-Oxodecanoyl-CoA <=> Octanoyl-CoA + Acetyl-CoA. Octanoyl-CoA + Acetyl-CoA <=> CoA + 3-Oxodecanoyl-CoA (R03778, EC 2.3.1.16). Catalysed by acetyl-CoA acyltransferase: DEFDS_1466.
  (S)-3-Hydroxyoctanoyl-CoA <=> 3-Oxooctanoyl-CoA. (S)-3-Hydroxyoctanoyl-CoA + NAD+ <=> 3-Oxooctanoyl-CoA + NADH + H+ (R04745, EC 1.1.1.35). Catalysed by 3-hydroxyacyl-CoA dehydrogenase: DEFDS_1467.
  3-Oxooctanoyl-CoA <=> Hexanoyl-CoA + Acetyl-CoA. Hexanoyl-CoA + Acetyl-CoA <=> CoA + 3-Oxooctanoyl-CoA (R04747, EC 2.3.1.16). Catalysed by acetyl-CoA acyltransferase: DEFDS_1466.
  Hexanoyl-CoA <=> trans-Hex-2-enoyl-CoA. Hexanoyl-CoA + FAD <=> trans-Hex-2-enoyl-CoA + FADH2 (R04751, EC 1.3.8.1). Catalysed by butyryl-CoA dehydrogenase: DEFDS_1834.
  (S)-Hydroxyhexanoyl-CoA <=> 3-Oxohexanoyl-CoA. (S)-Hydroxyhexanoyl-CoA + NAD+ <=> 3-Oxohexanoyl-CoA + NADH + H+ (R04748, EC 1.1.1.35). Catalysed by 3-hydroxyacyl-CoA dehydrogenase: DEFDS_1467.
  3-Oxohexanoyl-CoA <=> Butanoyl-CoA + Acetyl-CoA. Acetyl-CoA + Butanoyl-CoA <=> CoA + 3-Oxohexanoyl-CoA (R01177, EC 2.3.1.16, 2.3.1.9). Catalysed by acetyl-CoA C-acetyltransferase: DEFDS_1837, DEFDS_1929; acetyl-CoA acyltransferase: DEFDS_1466.
  Butanoyl-CoA <=> Crotonoyl-CoA. Butanoyl-CoA + FAD <=> FADH2 + Crotonoyl-CoA (R01175, EC 1.3.8.1). Catalysed by butyryl-CoA dehydrogenase: DEFDS_1834.
  Crotonoyl-CoA <=> (S)-3-Hydroxybutanoyl-CoA. (S)-3-Hydroxybutanoyl-CoA <=> Crotonoyl-CoA + H2O (R03026, EC 4.2.1.150). Catalysed by short-chain-enoyl-CoA hydratase: DEFDS_1835, DEFDS_2076.
  (S)-3-Hydroxybutanoyl-CoA <=> Acetoacetyl-CoA. (S)-3-Hydroxybutanoyl-CoA + NAD+ <=> Acetoacetyl-CoA + NADH + H+ (R01975, EC 1.1.1.35). Catalysed by 3-hydroxyacyl-CoA dehydrogenase: DEFDS_1467.
  Acetoacetyl-CoA <=> Acetyl-CoA. 2 Acetyl-CoA <=> CoA + Acetoacetyl-CoA (R00238, EC 2.3.1.16, 2.3.1.9). Catalysed by acetyl-CoA C-acetyltransferase: DEFDS_1837, DEFDS_1929; acetyl-CoA acyltransferase: DEFDS_1466.
  Propenoyl-CoA <=> Propanoyl-CoA. Propanoyl-CoA + NADP+ <=> Propenoyl-CoA + NADPH + H+ (R00919, EC 1.3.1.-). Catalysed by acrylyl-CoA reductase (NADPH): DEFDS_1127.
  2-Hydroxymuconate <=> gamma-Oxalocrotonate (R03966, EC 5.3.2.6). Catalysed by 4-oxalocrotonate tautomerase: DEFDS_1325.
  2-Hydroxy-5-methyl-cis,cis-muconate <=> 2-Oxo-5-methyl-cis-muconate (R05389, EC 5.3.2.6). Catalysed by 4-oxalocrotonate tautomerase: DEFDS_1325.
  3-Oxo-OPC8-CoA <=> OPC6-CoA. OPC6-CoA + Acetyl-CoA <=> CoA + 3-Oxo-OPC8-CoA (R07891, EC 2.3.1.16). Catalysed by acetyl-CoA acyltransferase: DEFDS_1466.
  3-Oxo-OPC6-CoA <=> OPC4-CoA. OPC4-CoA + Acetyl-CoA <=> CoA + 3-Oxo-OPC6-CoA (R07895, EC 2.3.1.16). Catalysed by acetyl-CoA acyltransferase: DEFDS_1466.
  3-Oxo-OPC4-CoA <=> (+)-7-Isojasmonic acid CoA. (+)-7-Isojasmonic acid CoA + Acetyl-CoA <=> CoA + 3-Oxo-OPC4-CoA (R07899, EC 2.3.1.16). Catalysed by acetyl-CoA acyltransferase: DEFDS_1466.
  Pyruvate <=> Oxaloacetate. ATP + Pyruvate + HCO3- <=> ADP + Orthophosphate + Oxaloacetate (R00344, EC 6.4.1.1). Catalysed by pyruvate carboxylase: DEFDS_1275.
  (2S)-Ethylmalonyl-CoA <=> (2R)-Ethylmalonyl-CoA (R09979, EC 5.1.99.1). Catalysed by methylmalonyl-CoA/ethylmalonyl-CoA epimerase: DEFDS_1935.
  2-Oxoglutarate <=> L-Glutamate. L-Glutamate + NADP+ + H2O <=> 2-Oxoglutarate + Ammonia + NADPH + H+ (R00248, EC 1.4.1.13). Catalysed by glutamate synthase (NADPH) large chain: DEFDS_2137.
  D-Erythrose 4-phosphate + Glycerone phosphate <=> Sedoheptulose 1,7-bisphosphate. Sedoheptulose 1,7-bisphosphate <=> Glycerone phosphate + D-Erythrose 4-phosphate (R01829, EC 4.1.2.13). Catalysed by fructose-bisphosphate aldolase, class II: fbaA.
  6-(Hydroxymethyl)-7,8-dihydropterin <=> 6-Hydroxymethyl-7,8-dihydropterin diphosphate. ATP + 6-(Hydroxymethyl)-7,8-dihydropterin <=> AMP + 6-Hydroxymethyl-7,8-dihydropterin diphosphate (R03503, EC 2.7.6.3). Catalysed by 2-amino-4-hydroxy-6-hydroxymethyldihydropteridine diphosphokinase: DEFDS_1511.
  6-(Hydroxymethyl)-7,8-dihydropterin <=> Dihydropteroate. 6-(Hydroxymethyl)-7,8-dihydropterin + 4-Aminobenzoate <=> Dihydropteroate + H2O (R03066, EC 2.5.1.15). Catalysed by dihydropteroate synthase: folP (DEFDS_1030).
  6-Hydroxymethyl-7,8-dihydropterin diphosphate <=> Dihydropteroate. 6-Hydroxymethyl-7,8-dihydropterin diphosphate + 4-Aminobenzoate <=> Diphosphate + Dihydropteroate (R03067, EC 2.5.1.15). Catalysed by dihydropteroate synthase: folP.
  Dihydropteroate <=> Dihydrofolate. ATP + Dihydropteroate + L-Glutamate <=> ADP + Orthophosphate + Dihydrofolate (R02237, EC 6.3.2.12, 6.3.2.17). Catalysed by dihydrofolate synthase / folylpolyglutamate synthase: DEFDS_0578.
  5'-Methylthioadenosine <=> S-Methyl-5-thio-D-ribose 1-phosphate. 5'-Methylthioadenosine + Orthophosphate <=> Adenine + S-Methyl-5-thio-D-ribose 1-phosphate (R01402, EC 2.4.2.28). Catalysed by purine-nucleoside/S-methyl-5'-thioadenosine phosphorylase / adenosine deaminase: DEFDS_0996.
  S-Methyl-5-thio-D-ribose 1-phosphate <=> S-Methyl-5-thio-D-ribulose 1-phosphate (R04420, EC 5.3.1.23). Catalysed by methylthioribose-1-phosphate isomerase: DEFDS_0061.
  trans-Anhydromevalonate 5-phosphate <=> Isopentenyl phosphate. trans-Anhydromevalonate 5-phosphate <=> Isopentenyl phosphate + CO2 (R12895, EC 4.1.1.126). Catalysed by flavin prenyltransferase: ubiX (DEFDS_0321).
  Hydroxypyruvate <=> D-Glycerate. D-Glycerate + NAD+ <=> Hydroxypyruvate + NADH + H+ (R01388, EC 1.1.1.26). Catalysed by glyoxylate reductase: DEFDS_2131.
  D-Glycerate <=> 2-Phospho-D-glycerate. D-Glycerate + ATP <=> 2-Phospho-D-glycerate + ADP (R08572, EC 2.7.1.165). Catalysed by glycerate 2-kinase: DEFDS_1959.
  alpha-D-Glucose 6-phosphate <=> beta-D-Glucose 6-phosphate (R02739, EC 5.3.1.9). Catalysed by glucose-6-phosphate isomerase: pgi.
  2-Phosphoglycolate <=> Glycolate. 2-Phosphoglycolate + H2O <=> Glycolate + Orthophosphate (R01334, EC 3.1.3.18). Catalysed by phosphoglycolate phosphatase: gph (DEFDS_1222).
  Glycolate + Oxygen <=> Glyoxylate + Hydrogen peroxide (R00475, EC 1.1.3.15). Catalysed by glycolate dehydrogenase FAD-linked subunit: glcD (DEFDS_1347); glycolate dehydrogenase iron-sulfur subunit: glcF (DEFDS_1346).
  Glycine <=> Ammonia. Glycine + Tetrahydrofolate + NAD+ <=> 5,10-Methylenetetrahydrofolate + Ammonia + CO2 + NADH + H+ (R01221, EC 1.4.1.27). Catalysed by dihydrolipoyl dehydrogenase: DEFDS_1513.
  D-Ribulose 1-phosphate <=> Glycerone phosphate. D-Ribulose 1-phosphate <=> Glycerone phosphate + Glycolaldehyde (R12696, EC 4.1.2.17). Catalysed by L-fuculose-phosphate aldolase: fucA (DEFDS_1741).
  Demethylmenaquinol <=> Menaquinol. Demethylmenaquinol + S-Adenosyl-L-methionine <=> Menaquinol + S-Adenosyl-L-homocysteine (R09736, EC 2.1.1.163). Catalysed by demethylmenaquinone methyltransferase / 2-methoxy-6-polyprenyl-1,4-benzoquinol methylase: ubiE (DEFDS_1643).
  4-Hydroxybenzoate + all-trans-Polyprenyl diphosphate <=> 4-Hydroxy-3-polyprenylbenzoate. all-trans-Polyprenyl diphosphate + 4-Hydroxybenzoate <=> 4-Hydroxy-3-polyprenylbenzoate + Diphosphate (R05000, EC 2.5.1.39). Catalysed by 4-hydroxybenzoate polyprenyltransferase: ubiA (DEFDS_0320).
  4-Hydroxy-3-polyprenylbenzoate <=> 2-Polyprenylphenol. 2-Polyprenylphenol + CO2 <=> 4-Hydroxy-3-polyprenylbenzoate (R04985, EC 4.1.1.98). Catalysed by 4-hydroxy-3-polyprenylbenzoate decarboxylase: ubiD (DEFDS_1642); flavin prenyltransferase: ubiX.
  2-Methoxy-6-all-trans-polyprenyl-1,4-benzoquinol <=> 5-Methoxy-2-methyl-3-(all-trans-polyprenyl)benzene-1,4-diol. S-Adenosyl-L-methionine + 2-Methoxy-6-all-trans-polyprenyl-1,4-benzoquinol <=> S-Adenosyl-L-homocysteine + 5-Methoxy-2-methyl-3-(all-trans-polyprenyl)benzene-1,4-diol (R09737, EC 2.1.1.201). Catalysed by demethylmenaquinone methyltransferase / 2-methoxy-6-polyprenyl-1,4-benzoquinol methylase: ubiE.
  UDP-glucose <=> UDP-glucuronate. UDP-glucose + H2O + 2 NAD+ <=> UDP-glucuronate + 2 NADH + 2 H+ (R00286, EC 1.1.1.22). Catalysed by UDPglucose 6-dehydrogenase: DEFDS_0115.
  N-Succinyl-2-L-amino-6-oxoheptanedioate <=> N-Succinyl-LL-2,6-diaminoheptanedioate. N-Succinyl-LL-2,6-diaminoheptanedioate + 2-Oxoglutarate <=> N-Succinyl-2-L-amino-6-oxoheptanedioate + L-Glutamate (R04475, EC 2.6.1.17). Catalysed by acetylornithine/N-succinyldiaminopimelate aminotransferase: argD.
  Phenylacetic acid <=> Phenylacetyl-CoA. ATP + Phenylacetic acid + CoA <=> AMP + Diphosphate + Phenylacetyl-CoA (R02539, EC 6.2.1.30). Catalysed by phenylacetate-CoA ligase: DEFDS_0957, DEFDS_0964.
  (3S)-3-Hydroxyadipyl-CoA <=> 3-Oxoadipyl-CoA. (3S)-3-Hydroxyadipyl-CoA + NAD+ <=> 3-Oxoadipyl-CoA + NADH + H+ (R06941, EC 1.1.1.157). Catalysed by 3-hydroxybutyryl-CoA dehydrogenase: DEFDS_1836.
  3-Oxoadipyl-CoA <=> Succinyl-CoA. Succinyl-CoA + Acetyl-CoA <=> CoA + 3-Oxoadipyl-CoA (R00829, EC 2.3.1.16). Catalysed by acetyl-CoA acyltransferase: DEFDS_1466.
  (Z)-But-2-ene-1,2,3-tricarboxylate <=> (2S,3R)-3-Hydroxybutane-1,2,3-tricarboxylate. (2S,3R)-3-Hydroxybutane-1,2,3-tricarboxylate <=> (Z)-But-2-ene-1,2,3-tricarboxylate + H2O (R04425, EC 4.2.1.99). Catalysed by aconitate hydratase 2 / 2-methylisocitrate dehydratase: DEFDS_0917.
  L-Leucine <=> 4-Methyl-2-oxopentanoate. L-Leucine + 2-Oxoglutarate <=> 4-Methyl-2-oxopentanoate + L-Glutamate (R01090, EC 2.6.1.42). Catalysed by branched-chain amino acid aminotransferase: ilvE.
  Pyruvate <=> L-Alanine. L-Alanine + 2-Oxoglutarate <=> Pyruvate + L-Glutamate (R00258, EC 2.6.1.2). Catalysed by alanine-synthesizing transaminase: aspC (DEFDS_0619).
  N-Acetyl-L-citrulline <=> L-Citrulline. N-Acetyl-L-citrulline + H2O <=> Acetate + L-Citrulline (R09107, EC 3.5.1.16). Catalysed by acetylornithine deacetylase: argE.
  Anthraniloyl-CoA <=> 2-Methylquinolin-4-ol. Anthraniloyl-CoA + 2 Malonyl-CoA <=> 2-Methylquinolin-4-ol + 3 CO2 + 3 CoA (R12049, EC 2.3.1.-). Catalysed by acyl carrier protein: acpP (DEFDS_0153).
  Indoleglycerol phosphate <=> Indole. Indoleglycerol phosphate <=> Indole + D-Glyceraldehyde 3-phosphate (R02340, EC 4.2.1.20). Catalysed by tryptophan synthase alpha chain: trpA; tryptophan synthase beta chain: trpB; tryptophan synthase beta chain: DEFDS_1396.
  Hydroxylamine <=> Nitrite. Hydroxylamine + H2O + 4 Ferricytochrome c <=> Nitrite + 4 Ferrocytochrome c + 5 H+ (R10164, EC 1.7.2.6). Catalysed by hydroxylamine dehydrogenase: DEFDS_1818.
  Acetate <=> Acetyl-CoA. ATP + Acetate + CoA <=> AMP + Diphosphate + Acetyl-CoA (R00235, EC 6.2.1.1). Catalysed by acetyl-CoA synthetase: acs (DEFDS_0854), DEFDS_2074.
  CO2 <=> CO. CO + H2O + 2 Oxidized ferredoxin <=> CO2 + 2 Reduced ferredoxin + 2 H+ (R07157, EC 1.2.7.4). Catalysed by anaerobic carbon-monoxide dehydrogenase iron sulfur subunit: DEFDS_0246.
  CO2 <=> Formate. Formate + NADP+ <=> CO2 + NADPH + H+ (R00134, EC 1.17.1.10). Catalysed by formate dehydrogenase (NADP+) beta subunit: DEFDS_1613.
  5,10-Methylenetetrahydrofolate <=> 5-Methyltetrahydrofolate. 5-Methyltetrahydrofolate + NAD+ <=> 5,10-Methylenetetrahydrofolate + NADH + H+ (R07168, EC 1.5.1.54). Catalysed by methylenetetrahydrofolate reductase (NADH): metF (DEFDS_1143).
  3-Amino-2-oxopropyl phosphate <=> Pyridoxine phosphate. 3-Amino-2-oxopropyl phosphate + 1-Deoxy-D-xylulose 5-phosphate <=> Pyridoxine phosphate + Orthophosphate + 2 H2O (R05838, EC 2.6.99.2). Catalysed by pyridoxine 5-phosphate synthase: pdxJ (DEFDS_1034).
  L-Threonine <=> 2-Oxobutanoate. L-Threonine <=> 2-Oxobutanoate + Ammonia (R00996, EC 4.3.1.19). Catalysed by threonine dehydratase: tdcB (DEFDS_2182).
  7,8-Dihydroneopterin 3'-triphosphate <=> 6-Pyruvoyltetrahydropterin. 7,8-Dihydroneopterin 3'-triphosphate <=> 6-Pyruvoyltetrahydropterin + Triphosphate (R04286, EC 4.2.3.12). Catalysed by 6-pyruvoyltetrahydropterin/6-carboxytetrahydropterin synthase: DEFDS_1007.
  Ammonia <=> L-Glutamine. ATP + L-Glutamate + Ammonia <=> ADP + Orthophosphate + L-Glutamine (R00253, EC 6.3.1.2). Catalysed by glutamine synthetase: glnA (DEFDS_1474).
  (2R)-3-Sulfolactate <=> 3-Sulfopyruvate. (2R)-3-Sulfolactate + NAD+ <=> 3-Sulfopyruvate + NADH + H+ (R07136, EC 1.1.1.37). Catalysed by malate dehydrogenase: mdh.
  D-Glyceraldehyde <=> D-Glycerate. D-Glyceraldehyde + H2O + Oxidized ferredoxin <=> D-Glycerate + H+ + Reduced ferredoxin (R08571, EC 1.2.7.5). Catalysed by aldehyde:ferredoxin oxidoreductase: DEFDS_0764.
  Propanoyl-CoA <=> Propenoyl-CoA. Electron-transferring flavoprotein + Propanoyl-CoA <=> Reduced electron-transferring flavoprotein + Propenoyl-CoA (R04432, EC 1.3.8.1). Catalysed by butyryl-CoA dehydrogenase: DEFDS_1834.
